One subsystem of Path2Models BMID000000141792, a genome-scale metabolic model of Rhodococcus equi (strain 103S): 5 reactions and 9 genes.
The model assigns no subsystems; reactions are grouped by the KEGG pathway of their KEGG reaction, so a group may be only a fragment of its pathway. Arrows are two-way because the pipeline did not curate directions.

- H2O + citraconate(2-) ⇌ D-erythro-3-methylmalate(2-) in the intracellular. R03898 (EC 4.2.1.35), encoded by REQ_31350 or REQ_31360.
- NADH(2-) + CO(2) + 2-oxobutanoate ⇌ D-erythro-3-methylmalate(2-) + NAD(+) in the intracellular. (2R,3S)-3-methylmalate:NAD+ oxidoreductase (EC 1.1.1.85, 1.1.1.n5), encoded by REQ_25200 or REQ_31430.
- H2O + citraconate(2-) ⇌ D-citramalate(2-) in the intracellular. (R)-2-Methylmalate hydro-lyase (EC 4.2.1.35), encoded by REQ_31350 or REQ_31360.
- H(+) + 2 pyruvate ⇌ CO(2) + 2-acetyllactate in the intracellular. pyruvate:pyruvate acetaldehydetransferase (decarboxylating) (EC 2.2.1.6, 4.1.3.18), encoded by REQ_31470 or REQ_31480 or MetaCyc_GHKP_3039_MONOMER.
- CoA + itaconate(2-) + ATP ⇌ itaconyl-CoA(5-) + ADP + phosphate in the intracellular. Itaconate:CoA ligase (ADP-forming) (EC 6.2.1.5), encoded by REQ_11340 or REQ_11350.

Genes: REQ_31350, REQ_31360, REQ_25200, REQ_31430, REQ_31470, REQ_31480, MetaCyc_GHKP_3039_MONOMER, REQ_11340, REQ_11350

Subsystem: C5-Branched dibasic acid metabolism